AGORA2 Staphylococcus epidermidis BVS058A4: Glycerophospholipid metabolism (part 1 of 2)
Organism: Staphylococcus epidermidis BVS058A4
177 reactions and 57 genes.

1. 14-methyl-hexa-decanoyl-ACP[acyl-carrier-protein] transferase (AIHPDCOATA), EC 2.3.1.180
   14-methyl-hexa-decanoyl-ACP + CoA ⇌ acyl carrier protein + fa12coa,Anteiso-C17:0 CoA Anteisoheptadecanoyl-CoA  (cytosol)
   Genes: WP_002476646.1 or HMPREF9281_RS09410

2. 2-methylbutanoyl-CoA[acyl-carrier-protein] transferase (2MBCOATA), EC 2.3.1.180
   2-methylbutanoyl-CoA(4-) + acyl carrier protein ⇌ 2-methylbutanoyl-ACP,2-methylbutyryl-ACP + CoA  (cytosol)
   Genes: WP_002476646.1 or HMPREF9281_RS09410

3. 12-methyl-tetra-decanoyl-ACP[acyl-carrier-protein] transferase (AIPDCOATA), EC 2.3.1.180
   12-methyl-tetra-decanoyl-ACP + CoA ⇌ acyl carrier protein + fa4coa,Anteiso-C15:0 CoA Anteisopentadecanoyl-CoA  (cytosol)
   Genes: WP_002476646.1 or HMPREF9281_RS09410

4. 2-methylpropionyl-CoA[acyl-carrier-protein] transferase (IBCOATA), EC 2.3.1.180
   acyl carrier protein + isobutyryl-CoA(4-) ⇌ 2-methylpropionyl-ACP,isobutyryl-ACP + CoA  (cytosol)
   Genes: WP_002476646.1 or HMPREF9281_RS09410

5. 14-methyl-pentadecanoyl-ACP[acyl-carrier-protein] transferase (IHDCOATA), EC 2.3.1.180
   14-methyl-pentadecanoyl-ACP + CoA ⇌ acyl carrier protein + fa6coa,Iso-C16:0 CoA Isohexadecanoyl-CoA  (cytosol)
   Genes: WP_002476646.1 or HMPREF9281_RS09410

6. 15-methyl-hexa-decanoyl-ACP[acyl-carrier-protein] transferase (IHPDCOATA), EC 2.3.1.180
   15-methyl-hexa-decanoyl-ACP + CoA ⇌ acyl carrier protein + fa11coa, Iso-C17:0 CoA Isoheptadecanoyl-CoA  (cytosol)
   Genes: HMPREF9281_RS09410 or WP_002476646.1

7. 13-methyl-tetra-decanoyl-ACP[acyl-carrier-protein] transferase (IPDCOATA), EC 2.3.1.180
   13-methyl-tetra-decanoyl-ACP + CoA ⇌ acyl carrier protein + fa3coa,Iso-C15:0 CoA Isopentadecanoyl-CoA  (cytosol)
   Genes: WP_002476646.1 or HMPREF9281_RS09410

8. 12-methyl-tridecanoyl-ACP[acyl-carrier-protein] transferase (ITDCOATA), EC 2.3.1.180
   12-methyl-tridecanoyl-ACP + CoA ⇌ acyl carrier protein + fa1coa,Iso-C14:0 CoA Isotetradecanoyl-CoA  (cytosol)
   Genes: HMPREF9281_RS09410 or WP_002476646.1

9. 3-methylbutanoyl-CoA[acyl-carrier-protein] transferase (IVCOATA), EC 2.3.1.180
   acyl carrier protein + Isovaleryl-CoA ⇌ 3-methylbutanoyl-ACP,isovaleryl-ACP + CoA  (cytosol)
   Genes: HMPREF9281_RS09410 or WP_002476646.1

10. hexadecanoyl-ACP[acyl-carrier-protein] transferase (PMTCOATA), EC 2.3.1.180
   CoA + Palmitoyl-ACP (n-C16:0ACP) ⇌ acyl carrier protein + Palmitoyl-CoA (n-C16:0CoA)  (cytosol)
   Genes: WP_002476646.1 or HMPREF9281_RS09410

11. stearyl-ACP[acyl-carrier-protein] transferase (STCOATA), EC 2.3.1.180
   CoA + Octadecanoyl-ACP (n-C18:0ACP) ⇌ acyl carrier protein + Stearoyl-CoA (n-C18:0CoA)  (cytosol)
   Genes: HMPREF9281_RS09410 or WP_002476646.1

12. tetradecanoyl-ACP[acyl-carrier-protein] transferase (TDCOATA), EC 2.3.1.180
   CoA + Myristoyl-ACP (n-C14:0ACP) ⇌ acyl carrier protein + Tetradecanoyl-CoA (n-C14:0CoA)  (cytosol)
   Genes: HMPREF9281_RS09410 or WP_002476646.1

13. myristoyl-1-acylglycerol-3-phosphate O-acyltransferase (ACOAAGPAT140), EC 2.3.1.51
   1-tetradecanoyl-sn-glycerol 3-phosphate + Tetradecanoyl-CoA (n-C14:0CoA) → CoA + 1,2-ditetradecanoyl-sn-glycerol 3-phosphate  (cytosol)
   Genes: WP_002474689.1 or HMPREF9281_RS07105

14. CDP-diacylglycerol synthetase (n-C14:0) (DASYN140), EC 2.7.7.41
   CTP + H+ + 1,2-ditetradecanoyl-sn-glycerol 3-phosphate → CDP-1,2-ditetradecanoylglycerol + Diphosphate  (cytosol)
   Genes: EQW00_RS07940 or HMPREF9281_RS09260

15. Phosphatidylglycerol synthase (n-C14:0) (PGSA140), EC 2.7.8.5
   CDP-1,2-ditetradecanoylglycerol + Glycerol 3-phosphate → CMP + H+ + Phosphatidylglycerophosphate (ditetradecanoyl, n-C14:0)  (cytosol)
   Genes: HMPREF9281_RS09150 or WP_002468559.1

16. stearoyl-1-acylglycerol-3-phosphate O-acyltransferase (ACOAAGPAT180), EC 2.3.1.51
   1-octadecanoyl-sn-glycerol 3-phosphate + Stearoyl-CoA (n-C18:0CoA) → CoA + 1,2-dioctadecanoyl-sn-glycerol 3-phosphate  (cytosol)
   Genes: HMPREF9281_RS07105 or WP_002474689.1

17. CDP-diacylglycerol synthetase (n-C18:0) (DASYN180), EC 2.7.7.41
   CTP + H+ + 1,2-dioctadecanoyl-sn-glycerol 3-phosphate → CDP-1,2-dioctadecanoylglycerol + Diphosphate  (cytosol)
   Genes: EQW00_RS07940 or HMPREF9281_RS09260

18. Phosphatidylglycerol synthase (n-C18:0) (PGSA180), EC 2.7.8.5
   CDP-1,2-dioctadecanoylglycerol + Glycerol 3-phosphate → CMP + H+ + Phosphatidylglycerophosphate (dioctadecanoyl, n-C18:0)  (cytosol)
   Genes: HMPREF9281_RS09150 or WP_002468559.1

19. phosphatidylglycerol phosphate phosphatase (n-C18:0) (PGPP180), EC 3.1.3.27
   H2O + Phosphatidylglycerophosphate (dioctadecanoyl, n-C18:0) → Phosphatidylglycerol (dioctadecanoyl, n-C18:0) + phosphate  (cytosol)

20. stearoyl-cardiolipin synthase (CLPNS180), EC 2.7.8.-
   2 Phosphatidylglycerol (dioctadecanoyl, n-C18:0) ⇌ cardiolipin (tetraoctadecanoyl, n-C18:0) + Glycerol  (cytosol)
   Genes: HMPREF9281_RS01160 or HMPREF9281_RS08995

21. myristoyl-cardiolipin synthase (CLPNS140), EC 2.7.8.-
   2 Phosphatidylglycerol (ditetradecanoyl, n-C14:0) ⇌ cardiolipin (tetratetradecanoyl, n-C14:0) + Glycerol  (cytosol)
   Genes: HMPREF9281_RS01160 or HMPREF9281_RS08995

22. palmitoyl-cardiolipin synthase (CLPNS160), EC 2.7.8.-
   2 Phosphatidylglycerol (dihexadecanoyl, n-C16:0) ⇌ cardiolipin (tetrahexadecanoyl, n-C16:0) + Glycerol  (cytosol)
   Genes: HMPREF9281_RS08995 or HMPREF9281_RS01160

23. anteisopentadecanoyl-cardiolipin synthase (CLPNSAI15), EC 2.7.8.-
   2 Phosphatidylglycerol (12-methyl-tetradecanoyl, anteiso-C15) ⇌ cardiolipin (12-methyl-tetradecanoyl, anteiso-C15) + Glycerol  (cytosol)
   Genes: HMPREF9281_RS01160 or HMPREF9281_RS08995

24. anteisoheptadecanoyl-cardiolipin synthase (CLPNSAI17), EC 2.7.8.-
   2 Phosphatidylglycerol (14-methyl-hexadecanoyl, anteiso-C17) ⇌ cardiolipin (14-methyl-hexadecanoyl, anteiso-C17) + Glycerol  (cytosol)
   Genes: HMPREF9281_RS01160 or HMPREF9281_RS08995

25. isotetradecanoyl-cardiolipin synthase (CLPNSI14), EC 2.7.8.-
   2 Phosphatidylglycerol (12-methyltridecanoyl, iso-C14) ⇌ cardiolipin (12-methyl-tridecanoyl, iso-C14) + Glycerol  (cytosol)
   Genes: HMPREF9281_RS01160 or HMPREF9281_RS08995

26. isopentadecanoyl-cardiolipin synthase (CLPNSI15), EC 2.7.8.-
   2 Phosphatidylglycerol (13-methyltetradecanoyl, iso-C15) ⇌ cardiolipin (13-methyl-tetradecanoyl, iso-C15) + Glycerol  (cytosol)
   Genes: HMPREF9281_RS08995 or HMPREF9281_RS01160

27. isohexadecanoyl-cardiolipin synthase (CLPNSI16), EC 2.7.8.-
   2 Phosphatidylglycerol (14-methylpentadecanoyl, iso-C16) ⇌ cardiolipin (14-methyl-pentadecanoyl, iso-C16) + Glycerol  (cytosol)
   Genes: HMPREF9281_RS01160 or HMPREF9281_RS08995

28. isoheptadecanoyl-cardiolipin synthase (CLPNSI17), EC 2.7.8.-
   2 Phosphatidylglycerol (15-methyl-hexadecanoyl, iso-C17) ⇌ cardiolipin (15-methyl-hexadecanoyl, iso-C17) + Glycerol  (cytosol)
   Genes: HMPREF9281_RS08995 or HMPREF9281_RS01160

29. Glycerol dehydrogenase (GLYCDx), EC 1.1.1.6
   Glycerol + NAD+ → glycerone + H+ + NADH  (cytosol)
   Genes: HMPREF9281_RS04415 or HMPREF9281_RS04415

30. Glycerol Kinase (GLYK), EC 2.7.1.30
   ATP + Glycerol → ADP + Glycerol 3-phosphate + H+  (cytosol)
   Genes: HMPREF9281_RS09065 or WP_002476673.1

31. glycerol-3-phosphate acyltransferase (C12:0) (G3PAT120), EC 2.3.1.15
   Dodecanoyl-ACP (n-C12:0ACP) + Glycerol 3-phosphate → 1-acyl-sn-glycerol 3-phosphate(2-) + acyl carrier protein  (cytosol)
   Genes: plsY or (HMPREF9281_RS08825 and HMPREF9281_RS09415)

32. 1-tetradecanoyl-sn-glycerol 3-phosphate O-acyltransferase (n-C12:0) (AGPAT120), EC 2.3.1.51
   1-acyl-sn-glycerol 3-phosphate(2-) + Dodecanoyl-ACP (n-C12:0ACP) → acyl carrier protein + 1,2-didodecanoyl-sn-glycerol 3-phosphate  (cytosol)
   Genes: WP_002474689.1 or HMPREF9281_RS07105

33. CDP-diacylglycerol synthetase (n-C12:0) (DASYN120), EC 2.7.7.41
   CTP + H+ + 1,2-didodecanoyl-sn-glycerol 3-phosphate → CDP-1,2-didodecanoylglycerol + Diphosphate  (cytosol)
   Genes: HMPREF9281_RS09260 or EQW00_RS07940

34. Phosphatidylglycerol synthase (n-C12:0) (PGSA120), EC 2.7.8.5
   CDP-1,2-didodecanoylglycerol + Glycerol 3-phosphate → CMP + H+ + Phosphatidylglycerophosphate (didodecanoyl, n-C12:0)  (cytosol)
   Genes: HMPREF9281_RS09150 or WP_002468559.1

35. Lysophospholipase L1 (2-acylglycerophosphotidate, n-C12:0) (LPLIPAL1A120), EC 3.1.1.5
   1-acyl-sn-glycerol 3-phosphate(2-) + H2O → laurate + Glycerol 3-phosphate + H+  (cytosol)
   Genes: HMPREF9281_RS09055 or HMPREF9281_RS06945

36. glycerol-3-phosphate acyltransferase (C14:0) (G3PAT140), EC 2.3.1.15
   Glycerol 3-phosphate + Myristoyl-ACP (n-C14:0ACP) → 1-tetradecanoyl-sn-glycerol 3-phosphate + acyl carrier protein  (cytosol)
   Genes: plsY or (HMPREF9281_RS08825 and HMPREF9281_RS09415)

37. 1-tetradecanoyl-sn-glycerol 3-phosphate O-acyltransferase (n-C14:0) (AGPAT140), EC 2.3.1.51
   1-tetradecanoyl-sn-glycerol 3-phosphate + Myristoyl-ACP (n-C14:0ACP) → acyl carrier protein + 1,2-ditetradecanoyl-sn-glycerol 3-phosphate  (cytosol)
   Genes: HMPREF9281_RS07105 or WP_002474689.1

38. Lysophospholipase L1 (2-acylglycerophosphotidate, n-C14:0) (LPLIPAL1A140), EC 3.1.1.5
   1-tetradecanoyl-sn-glycerol 3-phosphate + H2O → Glycerol 3-phosphate + H+ + tetradecanoate (n-C14:0)  (cytosol)
   Genes: HMPREF9281_RS09055 or HMPREF9281_RS06945

39. glycerol-3-phosphate acyltransferase (C14:1) (G3PAT141), EC 2.3.1.15
   Glycerol 3-phosphate + cis-tetradec-7-enoyl-[acyl-carrier protein] (n-C14:1) → 1-tetradec-7-enoyl-sn-glycerol 3-phosphate + acyl carrier protein  (cytosol)
   Genes: plsY or (HMPREF9281_RS09415 and HMPREF9281_RS08825)

40. 1-tetradec-7-enoyl-sn-glycerol 3-phosphate O-acyltransferase (n-C14:1) (AGPAT141), EC 2.3.1.51
   1-tetradec-7-enoyl-sn-glycerol 3-phosphate + cis-tetradec-7-enoyl-[acyl-carrier protein] (n-C14:1) → acyl carrier protein + 1,2-ditetradec-7-enoyl-sn-glycerol 3-phosphate  (cytosol)
   Genes: WP_002474689.1 or HMPREF9281_RS07105

41. CDP-diacylglycerol synthetase (n-C14:1) (DASYN141), EC 2.7.7.41
   CTP + H+ + 1,2-ditetradec-7-enoyl-sn-glycerol 3-phosphate → CDP-1,2-ditetradec-7-enoylglycerol + Diphosphate  (cytosol)
   Genes: HMPREF9281_RS09260 or EQW00_RS07940

42. Phosphatidylglycerol synthase (n-C14:1) (PGSA141), EC 2.7.8.5
   CDP-1,2-ditetradec-7-enoylglycerol + Glycerol 3-phosphate → CMP + H+ + Phosphatidylglycerophosphate (ditetradec-7-enoyl, n-C14:1)  (cytosol)
   Genes: HMPREF9281_RS09150 or WP_002468559.1

43. Lysophospholipase L1 (2-acylglycerophosphotidate, n-C14:1) (LPLIPAL1A141), EC 3.1.1.5
   1-tetradec-7-enoyl-sn-glycerol 3-phosphate + H2O → Glycerol 3-phosphate + H+ + tetradecenoate (n-C14:1)  (cytosol)
   Genes: HMPREF9281_RS06945 or HMPREF9281_RS09055

44. glycerol-3-phosphate acyltransferase (C16:0) (G3PAT160), EC 2.3.1.15
   Glycerol 3-phosphate + Palmitoyl-ACP (n-C16:0ACP) → 1-hexadecanoyl-sn-glycerol 3-phosphate + acyl carrier protein  (cytosol)
   Genes: plsY or (HMPREF9281_RS08825 and HMPREF9281_RS09415)

45. palmitoyl-1-acylglycerol-3-phosphate O-acyltransferase (ACOAAGPAT160), EC 2.3.1.51
   1-hexadecanoyl-sn-glycerol 3-phosphate + Palmitoyl-CoA (n-C16:0CoA) → CoA + 1,2-dihexadecanoyl-sn-glycerol 3-phosphate  (cytosol)
   Genes: WP_002474689.1 or HMPREF9281_RS07105

46. CDP-diacylglycerol synthetase (n-C16:0) (DASYN160), EC 2.7.7.41
   CTP + H+ + 1,2-dihexadecanoyl-sn-glycerol 3-phosphate → CDP-1,2-dihexadecanoylglycerol + Diphosphate  (cytosol)
   Genes: HMPREF9281_RS09260 or EQW00_RS07940

47. Phosphatidylglycerol synthase (n-C16:0) (PGSA160), EC 2.7.8.5
   CDP-1,2-dihexadecanoylglycerol + Glycerol 3-phosphate → CMP + H+ + Phosphatidylglycerophosphate (dihexadecanoyl, n-C16:0)  (cytosol)
   Genes: HMPREF9281_RS09150 or WP_002468559.1

48. 1-hexadecanoyl-sn-glycerol 3-phosphate O-acyltransferase (n-C16:0) (AGPAT160), EC 2.3.1.51
   1-hexadecanoyl-sn-glycerol 3-phosphate + Palmitoyl-ACP (n-C16:0ACP) → acyl carrier protein + 1,2-dihexadecanoyl-sn-glycerol 3-phosphate  (cytosol)
   Genes: WP_002474689.1 or HMPREF9281_RS07105

49. Lysophospholipase L1 (2-acylglycerophosphotidate, n-C16:0) (LPLIPAL1A160), EC 3.1.1.5
   1-hexadecanoyl-sn-glycerol 3-phosphate + H2O → Glycerol 3-phosphate + H+ + Hexadecanoate (n-C16:0)  (cytosol)
   Genes: HMPREF9281_RS06945 or HMPREF9281_RS09055

50. glycerol-3-phosphate acyltransferase (C16:1) (G3PAT161), EC 2.3.1.15
   Glycerol 3-phosphate + cis-hexadec-9-enoyl-[acyl-carrier protein] (n-C16:1) → 1-hexadec-9-enoyl-sn-glycerol 3-phosphate + acyl carrier protein  (cytosol)
   Genes: plsY or (HMPREF9281_RS09415 and HMPREF9281_RS08825)

51. 1-hexadec-7-enoyl-sn-glycerol 3-phosphate O-acyltransferase (n-C16:1) (AGPAT161), EC 2.3.1.51
   1-hexadec-9-enoyl-sn-glycerol 3-phosphate + cis-hexadec-9-enoyl-[acyl-carrier protein] (n-C16:1) → acyl carrier protein + 1,2-dihexadec-9-enoyl-sn-glycerol 3-phosphate  (cytosol)
   Genes: HMPREF9281_RS07105 or WP_002474689.1

52. CDP-diacylglycerol synthetase (n-C16:1) (DASYN161), EC 2.7.7.41
   CTP + H+ + 1,2-dihexadec-9-enoyl-sn-glycerol 3-phosphate → CDP-1,2-dihexadec-9-enoylglycerol + Diphosphate  (cytosol)
   Genes: EQW00_RS07940 or HMPREF9281_RS09260

53. Phosphatidylglycerol synthase (n-C16:1) (PGSA161), EC 2.7.8.5
   CDP-1,2-dihexadec-9-enoylglycerol + Glycerol 3-phosphate → CMP + H+ + Phosphatidylglycerophosphate (dihexadec-9-enoyl, n-C16:1)  (cytosol)
   Genes: WP_002468559.1 or HMPREF9281_RS09150

54. Lysophospholipase L1 (2-acylglycerophosphotidate, n-C16:1) (LPLIPAL1A161), EC 3.1.1.5
   1-hexadec-9-enoyl-sn-glycerol 3-phosphate + H2O → Glycerol 3-phosphate + H+ + Hexadecenoate (n-C16:1)  (cytosol)
   Genes: HMPREF9281_RS06945 or HMPREF9281_RS09055

55. glycerol-3-phosphate acyltransferase (C18:0) (G3PAT180), EC 2.3.1.15
   Glycerol 3-phosphate + Octadecanoyl-ACP (n-C18:0ACP) → 1-octadecanoyl-sn-glycerol 3-phosphate + acyl carrier protein  (cytosol)
   Genes: plsY or (HMPREF9281_RS09415 and HMPREF9281_RS08825)

56. 1-octadecanoyl-sn-glycerol 3-phosphate O-acyltransferase (n-C18:0) (AGPAT180), EC 2.3.1.51
   1-octadecanoyl-sn-glycerol 3-phosphate + Octadecanoyl-ACP (n-C18:0ACP) → acyl carrier protein + 1,2-dioctadecanoyl-sn-glycerol 3-phosphate  (cytosol)
   Genes: HMPREF9281_RS07105 or WP_002474689.1

57. Phosphatidate phosphatase (n-C18:0) (PAPA180), EC 3.1.3.4
   H2O + 1,2-dioctadecanoyl-sn-glycerol 3-phosphate → 1,2-Diacyl-sn-glycerol (dioctadecanoyl, n-C18:0) + phosphate  (cytosol)

58. diacylglycerol kinase (n-C18:0) (DAGK180), EC 2.7.1.107
   1,2-Diacyl-sn-glycerol (dioctadecanoyl, n-C18:0) + ATP → ADP + H+ + 1,2-dioctadecanoyl-sn-glycerol 3-phosphate  (cytosol)
   Genes: WP_002473921.1 or HMPREF9281_RS07800

59. Lysophospholipase L1 (2-acylglycerophosphotidate, n-C18:0) (LPLIPAL1A180), EC 3.1.1.5
   1-octadecanoyl-sn-glycerol 3-phosphate + H2O → Glycerol 3-phosphate + H+ + octadecanoate (n-C18:0)  (cytosol)
   Genes: HMPREF9281_RS06945 or HMPREF9281_RS09055

60. glycerol-3-phosphate acyltransferase (C18:1) (G3PAT181), EC 2.3.1.15
   Glycerol 3-phosphate + cis-octadec-11-enoyl-[acyl-carrier protein] (n-C18:1) → 1-octadec-11-enoyl-sn-glycerol 3-phosphate + acyl carrier protein  (cytosol)
   Genes: plsY or (HMPREF9281_RS09415 and HMPREF9281_RS08825)

61. 1-octadec-7-enoyl-sn-glycerol 3-phosphate O-acyltransferase (n-C18:1) (AGPAT181), EC 2.3.1.51
   1-octadec-11-enoyl-sn-glycerol 3-phosphate + cis-octadec-11-enoyl-[acyl-carrier protein] (n-C18:1) → acyl carrier protein + 1,2-dioctadec-11-enoyl-sn-glycerol 3-phosphate  (cytosol)
   Genes: WP_002474689.1 or HMPREF9281_RS07105

62. CDP-diacylglycerol synthetase (n-C18:1) (DASYN181), EC 2.7.7.41
   CTP + H+ + 1,2-dioctadec-11-enoyl-sn-glycerol 3-phosphate → CDP-1,2-dioctadec-11-enoylglycerol + Diphosphate  (cytosol)
   Genes: EQW00_RS07940 or HMPREF9281_RS09260

63. Phosphatidylglycerol synthase (n-C18:1) (PGSA181), EC 2.7.8.5
   CDP-1,2-dioctadec-11-enoylglycerol + Glycerol 3-phosphate → CMP + H+ + Phosphatidylglycerophosphate (dioctadec-11-enoyl, n-C18:1)  (cytosol)
   Genes: WP_002468559.1 or HMPREF9281_RS09150

64. Lysophospholipase L1 (2-acylglycerophosphotidate, n-C18:1) (LPLIPAL1A181), EC 3.1.1.5
   1-octadec-11-enoyl-sn-glycerol 3-phosphate + H2O → Glycerol 3-phosphate + H+ + octadecenoate (n-C18:1)  (cytosol)
   Genes: HMPREF9281_RS06945 or HMPREF9281_RS09055

65. anteisopentadecanoyl-glycerol-3-phosphate O-acyltransferase (G3PATAI15), EC 2.3.1.15
   fa4coa,Anteiso-C15:0 CoA Anteisopentadecanoyl-CoA + Glycerol 3-phosphate + H+ → 1-anteisopentadecanoyl-sn-glycerol 3-phosphate (12-methyl-tetradecanoyl, anteiso-C15) + CoA  (cytosol)
   Genes: plsY or (HMPREF9281_RS09415 and HMPREF9281_RS08825)

66. anteisopentadecanoyl-1-acylglycerol-3-phosphate O-acyltransferase (ACOAAGPATAI15), EC 2.3.1.51
   1-anteisopentadecanoyl-sn-glycerol 3-phosphate (12-methyl-tetradecanoyl, anteiso-C15) + fa4coa,Anteiso-C15:0 CoA Anteisopentadecanoyl-CoA → CoA + H+ + 1,2-dianteisopentadecanoyl-sn-glycerol 3-phosphate (12-methyl-tetradecanoyl, anteiso-C15)  (cytosol)
   Genes: HMPREF9281_RS07105 or WP_002474689.1

67. anteisopentadecanoyl-phosphatidate cytidylyltransferase (DASYNAI15), EC 2.7.7.41
   CTP + H+ + 1,2-dianteisopentadecanoyl-sn-glycerol 3-phosphate (12-methyl-tetradecanoyl, anteiso-C15) → CDP-1,2-dianteisopentadecanoylglycerol (12-methyl-tetradecanoyl, anteiso-C15) + Diphosphate  (cytosol)
   Genes: EQW00_RS07940 or HMPREF9281_RS09260

68. anteisopentadecanoyl-CDPdiacylglycerolsn-glycerol-3-phosphate 3-phosphatidyltransferase (PGSAAI15), EC 2.7.8.5
   CDP-1,2-dianteisopentadecanoylglycerol (12-methyl-tetradecanoyl, anteiso-C15) + Glycerol 3-phosphate → CMP + H+ + Phosphatidylglycerophosphate (12-methyl-tetradecanoyl, anteiso-C15)  (cytosol)
   Genes: WP_002468559.1 or HMPREF9281_RS09150

69. anteisoheptadecanoyl-glycerol-3-phosphate O-acyltransferase (G3PATAI17), EC 2.3.1.15
   fa12coa,Anteiso-C17:0 CoA Anteisoheptadecanoyl-CoA + Glycerol 3-phosphate → 1-anteisoheptadecanoyl-sn-glycerol 3-phosphate (14-methyl-hexadecanoyl, anteiso-C17) + CoA  (cytosol)
   Genes: plsY or (HMPREF9281_RS09415 and HMPREF9281_RS08825)

70. anteisoheptadecanoyl-1-acylglycerol-3-phosphate O-acyltransferase (ACOAAGPATAI17), EC 2.3.1.51
   1-anteisoheptadecanoyl-sn-glycerol 3-phosphate (14-methyl-hexadecanoyl, anteiso-C17) + fa12coa,Anteiso-C17:0 CoA Anteisoheptadecanoyl-CoA → CoA + 1,2-dianteisoheptadecanoyl-sn-glycerol 3-phosphate (14-methyl-hexadecanoyl, anteiso-C17)  (cytosol)
   Genes: HMPREF9281_RS07105 or WP_002474689.1

71. anteisoheptadecanoyl-phosphatidate cytidylyltransferase (DASYNAI17), EC 2.7.7.41
   CTP + H+ + 1,2-dianteisoheptadecanoyl-sn-glycerol 3-phosphate (14-methyl-hexadecanoyl, anteiso-C17) → CDP-1,2-dianteisoheptadecanoylglycerol (14-methyl-hexadecanoyl, anteiso-C17) + Diphosphate  (cytosol)
   Genes: EQW00_RS07940 or HMPREF9281_RS09260

72. anteisoheptadecanoyl-CDPdiacylglycerolsn-glycerol-3-phosphate 3-phosphatidyltransferase (PGSAAI17), EC 2.7.8.5
   CDP-1,2-dianteisoheptadecanoylglycerol (14-methyl-hexadecanoyl, anteiso-C17) + Glycerol 3-phosphate → CMP + H+ + Phosphatidylglycerophosphate (14-methyl-hexadecanoyl, anteiso-C17)  (cytosol)
   Genes: WP_002468559.1 or HMPREF9281_RS09150

73. anteisoheptadecanoyl-Phosphatidylglycerophosphate phosphohydrolase (PGPPAI17), EC 3.1.3.27
   H2O + Phosphatidylglycerophosphate (14-methyl-hexadecanoyl, anteiso-C17) → Phosphatidylglycerol (14-methyl-hexadecanoyl, anteiso-C17) + phosphate  (cytosol)

74. anteisoheptadecanoyl-CDPdiacylglycerol-serine O-phosphatidyltransferase (PSSAAI17), EC 2.7.8.8
   CDP-1,2-dianteisoheptadecanoylglycerol (14-methyl-hexadecanoyl, anteiso-C17) + L-serine → CMP + H+ + Phosphatidylserine (14-methyl-hexadecanoyl, anteiso-C17)  (cytosol)

75. anteisoheptadecanoyl-phosphatidylserine decarboxylase (PSDAI17), EC 4.1.1.65
   H+ + Phosphatidylserine (14-methyl-hexadecanoyl, anteiso-C17) → CO2 + Phosphatidylethanolamine (14-methyl-hexadecanoyl, anteiso-C17)  (cytosol)

76. anteisoheptadecanoyl-phosphatidic acid phosphatase (PAAI17P), EC 3.1.3.4
   H2O + 1,2-dianteisoheptadecanoyl-sn-glycerol 3-phosphate (14-methyl-hexadecanoyl, anteiso-C17) → 1,2-Dianteisoheptadecanoyl-sn-glycerol + phosphate  (cytosol)

77. anteisoheptadecanoyl-UDP-glucosyltransferase (monoglucosyl) (AIHDUDPMG)
   1,2-Dianteisoheptadecanoyl-sn-glycerol + UDPglucose ⇌ H+ + Monoglucosyl-1,2 dianteisoheptadecanoylglycerol + UDP  (cytosol)
   Genes: HMPREF9281_RS10295

78. anteisoheptadecanoyl-UDP-glucosyltransferase (diglucosyl) (AIHDUPDG)
   Monoglucosyl-1,2 dianteisoheptadecanoylglycerol + UDPglucose ⇌ Diglucosyl-1,2 dianteisoheptadecanoylglycerol + H+ + UDP  (cytosol)
   Genes: HMPREF9281_RS10295

79. anteisoheptadecanoyl-Diacylglycerol kinase (IAHDGK), EC 2.7.1.107
   1,2-Dianteisoheptadecanoyl-sn-glycerol + ATP → ADP + H+ + 1,2-dianteisoheptadecanoyl-sn-glycerol 3-phosphate (14-methyl-hexadecanoyl, anteiso-C17)  (cytosol)
   Genes: HMPREF9281_RS07800 or WP_002473921.1

80. isotetradecanoyl-glycerol-3-phosphate O-acyltransferase (G3PATI14), EC 2.3.1.15
   Glycerol 3-phosphate + H+ + fa1coa,Iso-C14:0 CoA Isotetradecanoyl-CoA → 1-isotetradecanoyl-sn-glycerol 3-phosphate (12-methyl-tridecanoyl, iso-C14) + CoA  (cytosol)
   Genes: plsY or (HMPREF9281_RS08825 and HMPREF9281_RS09415)

81. isotetradecanoyl-1-acylglycerol-3-phosphate O-acyltransferase (ACOAAGPATI14), EC 2.3.1.51
   1-isotetradecanoyl-sn-glycerol 3-phosphate (12-methyl-tridecanoyl, iso-C14) + fa1coa,Iso-C14:0 CoA Isotetradecanoyl-CoA → CoA + H+ + 1,2-diisotetradecanoyl-sn-glycerol 3-phosphate (12-methyl-tridecanoyl, iso-C14)  (cytosol)
   Genes: HMPREF9281_RS07105 or WP_002474689.1

82. isotetradecanoyl-phosphatidate cytidylyltransferase (DASYNI14), EC 2.7.7.41
   CTP + H+ + 1,2-diisotetradecanoyl-sn-glycerol 3-phosphate (12-methyl-tridecanoyl, iso-C14) → CDP-1,2-diisotetradecanoylglycerol (12-methyl-tridecanoyl, iso-C14) + Diphosphate  (cytosol)
   Genes: HMPREF9281_RS09260 or EQW00_RS07940

83. isotetradecanoyl-CDPdiacylglycerolsn-glycerol-3-phosphate 3-phosphatidyltransferase (PGSAI14), EC 2.7.8.5
   CDP-1,2-diisotetradecanoylglycerol (12-methyl-tridecanoyl, iso-C14) + Glycerol 3-phosphate → CMP + H+ + Phosphatidylglycerophosphate (12-methyltridecanoyl, iso-C14)  (cytosol)
   Genes: HMPREF9281_RS09150 or WP_002468559.1

84. isopentadecanoyl-glycerol-3-phosphate O-acyltransferase (G3PATI15), EC 2.3.1.15
   Glycerol 3-phosphate + H+ + fa3coa,Iso-C15:0 CoA Isopentadecanoyl-CoA → 1-isopentadecanoyl-sn-glycerol 3-phosphate (13-methyl-tetradecanoyl, iso-C15) + CoA  (cytosol)
   Genes: plsY or (HMPREF9281_RS09415 and HMPREF9281_RS08825)

85. isopentadecanoyl-1-acylglycerol-3-phosphate O-acyltransferase (ACOAAGPATI15), EC 2.3.1.51
   1-isopentadecanoyl-sn-glycerol 3-phosphate (13-methyl-tetradecanoyl, iso-C15) + fa3coa,Iso-C15:0 CoA Isopentadecanoyl-CoA → CoA + H+ + 1,2-diisopentadecanoyl-sn-glycerol 3-phosphate (13-methyl-tetradecanoyl, iso-C15)  (cytosol)
   Genes: WP_002474689.1 or HMPREF9281_RS07105

86. isopentadecanoyl-phosphatidate cytidylyltransferase (DASYNI15), EC 2.7.7.41
   CTP + H+ + 1,2-diisopentadecanoyl-sn-glycerol 3-phosphate (13-methyl-tetradecanoyl, iso-C15) → CDP-1,2-diisopentadecanoylglycerol (13-methyl-tetradecanoyl, iso-C15) + Diphosphate  (cytosol)
   Genes: EQW00_RS07940 or HMPREF9281_RS09260